EMBL GEMs Wolbachia endosymbiont strain TRS of Brugia malayi: genome-scale metabolic model of Wolbachia endosymbiont strain TRS of Brugia malayi
Built automatically with CarveMe from the RefSeq genome (Machado et al. 2018, PMID 30192979).

The model has 739 reactions, 647 metabolites and 198 genes. Metabolites by compartment: cytosol 471, periplasm 101, extracellular space 75.
The model file names no subsystems; reactions are grouped by the subsystem or pathway that their identifiers have in BiGG, VMH, KEGG or MetaCyc, so a group may be only a fragment of its pathway.

Subsystems (reactions, genes):
- Glycerophospholipid metabolism: 98, 10
- Cell Envelope Biosynthesis: 89, 15
- Exchange and demand reactions: 78, 0
- Cofactor and Prosthetic Group Biosynthesis: 59, 41
- Transport, Inner Membrane: 50, 6
- Transport: 39, 9
- Nucleotide Salvage Pathway: 30, 13
- Transport, extracellular: 21, 4
- Purine and Pyrimidine Biosynthesis: 21, 18
- Inorganic Ion Transport and Metabolism: 20, 10
- Transport, Outer Membrane Porin: 18, 0
- Membrane Lipid Metabolism: 16, 8
- Lipopolysaccharide Biosynthesis / Recycling: 14, 1
- Alternate Carbon Metabolism: 12, 7
- PHAs Metabolism: 10, 1
- Oxidative Phosphorylation: 9, 9
- Glycolysis / Gluconeogenesis: 9, 9
- Membrane Metabolism: 9, 0
- Arginine and proline metabolism: 8, 5
- Citric Acid Cycle: 8, 7
- Cysteine Metabolism: 8, 9
- Threonine and Lysine Metabolism: 8, 8
- Murein Biosynthesis: 8, 2
- Reactions with no subsystem: 7, 5
- Tyrosine, Tryptophan, and Phenylalanine Metabolism: 6, 2
- Murein Recycling: 5, 4
- Methionine Metabolism: 5, 2
- 4 hydroxyphenylacetate catabolism: 4, 1
- Transport, Outer Membrane: 4, 0
- Folate Metabolism: 4, 1
- Anaplerotic Reactions: 4, 3
- Pentose phosphate pathway: 4, 3
- Tyrosine metabolism: 3, 0
- Pyrimidine metabolism: 3, 2
- Fatty Acid Metabolism: 3, 0
- Amino Acid Metabolism: 3, 0
- Nucleotide Metabolism: 2, 2
- TCA cycle: 2, 2
- Alanine and Aspartate Metabolism: 2, 1
- Aromatic Compound degradation: 2, 0
- Riboflavin metabolism: 2, 3
- Lysine metabolism: 2, 0
- Polyprenyl Metabolism: 2, 1
- Energy Metabolism: 2, 0
- Glutamate metabolism: 2, 2
- Biomass and maintenance functions: 2, 2
- Central Metabolism: 2, 1
- Vitamins & Cofactor Biosynthesis: 1, 0
- Nucleotides: 1, 1
- Purine metabolism (De novo): 1, 2
- Purine metabolism: 1, 0
- Fatty acid synthesis: 1, 0
- Wood Ljungadhl Pathway: 1, 0
- Glycine and Serine Metabolism: 1, 1
- Butanoate metabolism: 1, 0
- Citrate cycle (TCA cycle): 1, 1
- Channel-type facilitator: 1, 1
- Carbohydrates and related molecules: 1, 0
- Vitamins and Cofactor Biosynthesis: 1, 0
- Nitrite metabolism: 1, 1
- Propanoate metabolism: 1, 1
- Nucleotides and nucleic acids: 1, 1
- Histidine metabolism: 1, 1
- Oxidoreduction of electron transfer metabolites: 1, 0
- Sulfur metabolism: 1, 0
- Cofactor and Prosthetic Group Metabolism: 1, 2
- Glycine, serine, alanine, and threonine metabolism: 1, 1

Biomass reaction Biomass reaction: 0.000215957 10-Formyltetrahydrofolate + 0.497466 L-Alanine + 0.000215957 S-Adenosyl-L-methionine + 0.286451 L-Arginine + 0.233442 L-Asparagine + 0.233442 L-Aspartate + 52.4155 ATP + 0.00504062 Calcium + 0.00504062 Chloride + 0.000557809 Coenzyme A + 9.68419e-05 Co2+ + 0.129292 CTP + 0.000686609 Cu2+ + 0.0886878 L-Cysteine + 0.0253397 DATP + 0.0261638 DCTP + 0.0261638 DGTP + 0.0253397 DTTP + 0.000215957 Flavin adenine dinucleotide oxidized + 0.00650293 Fe2+ + 0.00756142 Fe3+ + 0.254849 L-Glutamine + 0.254849 L-Glutamate + 0.59329 Glycine + 0.208303 GTP + 47.0666 H2O + 0.0917461 L-Histidine + 0.281354 L-Isoleucine + 0.189029 Potassium + 0.436303 L-Leucine + 0.332324 L-Lysine + 0.148832 L-Methionine + 0.00840103 Magnesium + 0.000215957 5,10-Methylenetetrahydrofolate + 0.000669178 Mn2+ + 9.68419e-05 Menaquinol 8 + 0.00177318 Nicotinamide adenine dinucleotide + 0.000432883 Nicotinamide adenine dinucleotide phosphate + 0.179414 L-Phenylalanine + 0.214074 L-Proline + 0.000215957 Pyridoxal 5'-phosphate + 0.000215957 Riboflavin + 0.208977 L-Serine + 0.004201 Sulfate + 0.000215957 5,6,7,8-Tetrahydrofolate + 0.000215957 Thiamine diphosphate + 0.245675 L-Threonine + 0.0550478 L-Tryptophan + 0.133541 L-Tyrosine + 0.0968419 Undecaprenyl-diphospho-N-acetylmuramoyl-(N-acetylglucosamine)-L-ala-D-glu-meso-2,6-diaminopimeloyl-D-ala-D-ala + 0.139553 UTP + 0.409798 L-Valine + 0.000330231 Zinc => 52.2462 ADP + 52.2462 H+ + 52.242 Phosphate + 0.749462 Diphosphate